Pyruvate metabolism in Methanococcoides burtonii (strain DSM 6242)
Subsystem of Path2Models BMID000000141503, a genome-scale metabolic model of Methanococcoides burtonii (strain DSM 6242). It holds 29 reactions and 42 genes.
The model assigns no subsystems; reactions are grouped by the KEGG pathway of their KEGG reaction, so a group may be only a fragment of its pathway. Arrows are two-way because the pipeline did not curate directions.

- CoA + acetoacetyl-CoA(4-) <-> 2 acetyl-CoA(4-) in the intracellular. Acetyl-CoA:acetyl-CoA C-acetyltransferase (EC 2.3.1.16, 2.3.1.9), encoded by MBUR_RS09990 [Mbur_1933].
- H(+) + CO(2) + reduced ferredoxin + acetyl-CoA(4-) <-> CoA + oxidized ferredoxin + pyruvate in the intracellular. pyruvate:ferredoxin 2-oxidoreductase (CoA-acetylating) (EC 1.2.7.-, 1.2.7.1), encoded by MBUR_RS11140 [Mbur_2155] or porD [Mbur_2156] or porA [Mbur_2157] or porB [Mbur_2158] or MBUR_RS09235 [Mbur_1783] or MetaCyc_GHBZ_2193_MONOMER or MetaCyc_GHBZ_2194_MONOMER or MetaCyc_GHBZ_2195_MONOMER or MetaCyc_GHBZ_2196_MONOMER.
- pyruvate + ATP <-> H(+) + ADP + phosphoenolpyruvate in the intracellular. ATP:pyruvate 2-O-phosphotransferase (EC 2.7.1.40), encoded by pyk [Mbur_0469] or ndk [Mbur_0222] or ppsA [Mbur_0799] or MetaCyc_GHBZ_482_MONOMER.
- pyruvate + ATP + phosphate <-> H(+) + diphosphate(3-) + AMP + phosphoenolpyruvate in the intracellular. ATP:pyruvate,phosphate phosphotransferase (EC 2.7.9.1), encoded by ppdK [Mbur_0966] or MetaCyc_GHBZ_989_MONOMER.
- H2O + pyruvate + ATP <-> 2 H(+) + AMP + phosphoenolpyruvate + phosphate in the intracellular. ATP:pyruvate,water phosphotransferase (EC 2.7.9.2), encoded by ppsA [Mbur_0799] or pyk [Mbur_0469] or MetaCyc_GHBZ_816_MONOMER.
- pyruvate + ribonucleoside triphosphate <-> ribonucleoside diphosphate + phosphoenolpyruvate in the intracellular. NTP:pyruvate O2-phosphotransferase (EC 2.7.1.40), encoded by pyk [Mbur_0469] or ppsA [Mbur_0799].
- H(+) + acetate + ATP <-> diphosphate(3-) + acetyl AMP in the intracellular. ATP:acetate adenylyltransferase (EC 6.2.1.1), encoded by MBUR_RS03085 [Mbur_0608] or acs [Mbur_0999] or acs [Mbur_1137].
- H(+) + AMP + acetyl-CoA(4-) <-> CoA + acetyl AMP in the intracellular. acetyl adenylate:CoA acetyltransferase (EC 6.2.1.1), encoded by MBUR_RS03085 [Mbur_0608] or acs [Mbur_0999] or acs [Mbur_1137].
- pyruvate + ATP + bicarbonate <-> H(+) + oxaloacetate + ADP + phosphate in the intracellular. Pyruvate:carbon-dioxide ligase (ADP-forming) (EC 6.4.1.1), encoded by oadA [Mbur_2425] or MBUR_RS12605 [Mbur_2426] or MetaCyc_GHBZ_2476_MONOMER or MetaCyc_GHBZ_2477_MONOMER.
- H(+) + oxaloacetate <-> CO(2) + pyruvate in the intracellular. oxaloacetate carboxy-lyase (pyruvate-forming) (EC 1.1.1.38, 1.1.1.40, 4.1.1.-, 4.1.1.3), encoded by oadA [Mbur_2425] or MBUR_RS12605 [Mbur_2426].
- H(+) + H(+) + pyruvate + Thiamine diphosphate <-> CO(2) + 2-Hydroxyethyl-ThPP in the intracellular. pyruvate:thiamin diphosphate acetaldehydetransferase (decarboxylating) (EC 1.2.4.1, 2.2.1.6, 4.1.1.1), encoded by MBUR_RS00890 [Mbur_0174] or ilvN [Mbur_0709] or MBUR_RS03635 [Mbur_0710] or MBUR_RS09235 [Mbur_1783] or MBUR_RS11140 [Mbur_2155] or porD [Mbur_2156] or porA [Mbur_2157] or porB [Mbur_2158].
- H(+) + [Dihydrolipoyllysine-residue acetyltransferase] S-acetyldihydrolipoyllysine + Thiamine diphosphate <-> 2-Hydroxyethyl-ThPP + Enzyme N6-(lipoyl)lysine in the intracellular. R03270 (EC 1.2.4.1), encoded by MBUR_RS09235 [Mbur_1783] or MBUR_RS11140 [Mbur_2155] or porD [Mbur_2156] or porA [Mbur_2157] or porB [Mbur_2158].
- H(+) + NADH(2-) + Enzyme N6-(lipoyl)lysine <-> dihydrolipoylprotein + NAD(+) in the intracellular. enzyme N6-(dihydrolipoyl)lysine:NAD+ oxidoreductase (EC 1.8.1.4), encoded by MBUR_RS09235 [Mbur_1783] or MBUR_RS04575 [Mbur_0889] or MBUR_RS04580 [Mbur_0890] or MBUR_RS11140 [Mbur_2155] or porD [Mbur_2156] or porA [Mbur_2157] or porB [Mbur_2158].
- dihydrolipoylprotein + acetyl-CoA(4-) <-> CoA + [Dihydrolipoyllysine-residue acetyltransferase] S-acetyldihydrolipoyllysine in the intracellular. acetyl-CoA:enzyme N6-(dihydrolipoyl)lysine S-acetyltransferase (EC 2.3.1.12), encoded by MBUR_RS09235 [Mbur_1783] or MBUR_RS11140 [Mbur_2155] or porD [Mbur_2156] or porA [Mbur_2157] or porB [Mbur_2158].
- H2O + (S)-lactaldehyde + NAD(+) <-> 2 H(+) + NADH(2-) + (S)-lactate in the intracellular. (S)-lactaldehyde:NAD+ oxidoreductase (EC 1.2.1.-, 1.2.1.21, 1.2.1.22), no gene assigned.
- H(+) + NADH(2-) + oxaloacetate <-> NAD(+) + (S)-malate in the intracellular. (S)-malate:NAD+ oxidoreductase (EC 1.1.1.299, 1.1.1.37, 1.1.1.38), no gene assigned.
- H2O + fumarate(2-) <-> (S)-malate in the intracellular. (S)-malate hydro-lyase (fumarate-forming) (EC 4.2.1.2), encoded by MBUR_RS01275 [Mbur_0250] or MBUR_RS01280 [Mbur_0251] or MetaCyc_GHBZ_98_MONOMER or MetaCyc_GHBZ_261_MONOMER or MetaCyc_GHBZ_262_MONOMER.
- H2O + NAD(+) + (R)-lactaldehyde <-> 2 H(+) + NADH(2-) + (R)-lactate in the intracellular. (R)-Lactaldehyde:NAD+ 2-oxidoreductase (EC 1.2.1.21, 1.2.1.23), no gene assigned.
- 2 H(+) + pyruvate + 2 ferrocytochrome c <-> 2 ferricytochrome c + (R)-lactate in the intracellular. (R)-Lactate:ferricytochrome-c 2-oxidoreductase (EC 1.1.2.4), encoded by MBUR_RS09140 [Mbur_1773].
- H2O + acetaldehyde + NAD(+) <-> 2 H(+) + NADH(2-) + acetate in the intracellular. Acetaldehyde:NAD+ oxidoreductase (EC 1.17.1.4, 1.2.1.18, 1.2.1.19, 1.2.1.21, 1.2.1.22, 1.2.1.24, 1.2.1.28, 1.2.1.3, 1.2.1.31, 1.2.1.32, 1.2.1.36, 1.2.1.39, 1.2.1.41, 1.2.1.46, 1.2.1.47, 1.2.1.48, 1.2.1.5, 1.2.1.69, 1.2.1.8, 1.5.1.12), encoded by MetaCyc_GHBZ_1975_MONOMER.
- H2O + acetyl phosphate(2-) <-> H(+) + acetate + phosphate in the intracellular. Acetyl phosphate phosphohydrolase (EC 3.6.1.7), encoded by MBUR_RS06800 [Mbur_1323].
- CoA + acetate + ATP <-> acetyl-CoA(4-) + ADP + phosphate in the intracellular. Acetate:CoA ligase (ADP-forming) (EC 6.2.1.13), encoded by MBUR_RS03085 [Mbur_0608] or acs [Mbur_0999] or acs [Mbur_1137] or MetaCyc_GHBZ_1373_MONOMER.
- H2O + acetyl-CoA(4-) + 3-methyl-2-oxobutanoate <-> H(+) + CoA + (2S)-2-isopropylmalate(2-) in the intracellular. acetyl-CoA:3-methyl-2-oxobutanoate C-acetyltransferase (thioester-hydrolysing, carboxymethyl-forming) (EC 2.3.3.13, 4.1.3.12), encoded by MBUR_RS09180 [Mbur_1781] or MetaCyc_GHBZ_871_MONOMER or MetaCyc_GHBZ_1811_MONOMER.
- H2O + 2-oxoglutarate + acetyl-CoA(4-) <-> H(+) + (2R)-homocitrate + CoA in the intracellular. acetyl-CoA:2-oxoglutarate C-acetyltransferase (thioester-hydrolysing, carboxymethyl forming) (EC 2.3.3.14, 4.1.3.21), encoded by MBUR_RS04395 [Mbur_0854].
- CoA + pyruvate <-> acetyl-CoA(4-) + formate in the intracellular. Acetyl-CoA:formate C-acetyltransferase (EC 1.97.1.4, 2.3.1.54), encoded by MBUR_RS09235 [Mbur_1783] or MBUR_RS11140 [Mbur_2155] or porD [Mbur_2156] or porA [Mbur_2157] or porB [Mbur_2158].
- CoA + acetyl phosphate(2-) <-> acetyl-CoA(4-) + phosphate in the intracellular. acetyl-CoA:phosphate acetyltransferase (EC 2.3.1.8), no gene assigned.
- H(+) + NADH(2-) + acetyl-CoA(4-) <-> CoA + acetaldehyde + NAD(+) in the intracellular. acetaldehyde:NAD+ oxidoreductase (CoA-acetylating) (EC 1.2.1.10), encoded by MetaCyc_GHBZ_1975_MONOMER.
- acetyl phosphate(2-) + ADP <-> acetate + ATP in the intracellular. ATP:acetate phosphotransferase (EC 2.7.2.1, 2.7.2.15), no gene assigned.
- succinate(2-) + Ubiquinone <-> Ubiquinol + fumarate(2-) in the intracellular. Succinate:ubiquinone oxidoreductase (EC 1.3.5.1), encoded by MBUR_RS00485 [Mbur_0094].

Genes: pyk, ndk, ppsA, MetaCyc_GHBZ_482_MONOMER, MBUR_RS09235, MBUR_RS04575, MBUR_RS04580, MBUR_RS11140, porD, porA, porB, MetaCyc_GHBZ_2193_MONOMER, MetaCyc_GHBZ_2194_MONOMER, MetaCyc_GHBZ_2195_MONOMER, MetaCyc_GHBZ_2196_MONOMER, MBUR_RS01275, MBUR_RS01280, MetaCyc_GHBZ_98_MONOMER, MetaCyc_GHBZ_261_MONOMER, MetaCyc_GHBZ_262_MONOMER, oadA, MBUR_RS12605, MetaCyc_GHBZ_2476_MONOMER, MetaCyc_GHBZ_2477_MONOMER, MBUR_RS09990, MBUR_RS09180, MetaCyc_GHBZ_871_MONOMER, MetaCyc_GHBZ_1811_MONOMER, MBUR_RS04395, ppdK, MetaCyc_GHBZ_989_MONOMER, MetaCyc_GHBZ_816_MONOMER, MBUR_RS09140, MBUR_RS03085, acs, MBUR_RS06800, MBUR_RS00890, ilvN, MBUR_RS03635, MetaCyc_GHBZ_1373_MONOMER, MBUR_RS00485, MetaCyc_GHBZ_1975_MONOMER